BbovisT2Bo (maureencarey/paradigm): Sterol Metabolism
Organism: an organism or community that the file does not name
6 reactions and 2 genes.
The model file names no subsystems; reactions are grouped by the subsystem or pathway that their identifiers have in BiGG, VMH, KEGG or MetaCyc, so a group may be only a fragment of its pathway.

- Ergosta 5 7 24 28 trienol + H+ + NADPH + O2 → Ergosta 5 7 22 24 28 tetraen 3beta ol + 2 H2O + NADP+ in the cytosol. C 22 sterol desaturase  NADP, encoded by BBOV_IV009350-t26_1-p1. MetaNetX MNXR96405.
- 0.01 Episterol + 0.655 Hexadecenoyl-CoA (n-C16:1CoA) + 0.01 Hexacosanoyl CoA n C260CoA + 0.27 Octadecenoyl-CoA (n-C18:1CoA) + 0.02 Palmitoyl-CoA (n-C16:0CoA) + 0.03 Stearoyl-CoA (n-C18:0CoA) + 0.015 Tetradecanoyl-CoA (n-C14:0CoA) → CoA + 0.01 Episterol ester yeast specific in the cytosol. Acyl CoAepisterol acyltransferase  yeast specific, encoded by BBOV_IV004970-t26_1-p1. MetaNetX MNXR97942.
- 0.655 Hexadecenoyl-CoA (n-C16:1CoA) + 0.01 Hexacosanoyl CoA n C260CoA + 0.27 Octadecenoyl-CoA (n-C18:1CoA) + 0.02 Palmitoyl-CoA (n-C16:0CoA) + 0.03 Stearoyl-CoA (n-C18:0CoA) + 0.015 Tetradecanoyl-CoA (n-C14:0CoA) + 0.01 Zymosterol → CoA + 0.01 Zymosterol ester yeast specific in the cytosol. Acyl CoAzymosterol acyltransferase  yeast specific, encoded by BBOV_IV004970-t26_1-p1. MetaNetX MNXR105282.
- 0.01 Ergosterol + 0.655 Hexadecenoyl-CoA (n-C16:1CoA) + 0.01 Hexacosanoyl CoA n C260CoA + 0.27 Octadecenoyl-CoA (n-C18:1CoA) + 0.02 Palmitoyl-CoA (n-C16:0CoA) + 0.03 Stearoyl-CoA (n-C18:0CoA) + 0.015 Tetradecanoyl-CoA (n-C14:0CoA) → CoA + 0.01 Ergosterol ester yeast specific in the cytosol. Acyl CoAergosterol acyltransferase  yeast specific, encoded by BBOV_IV004970-t26_1-p1. MetaNetX MNXR97947.
- 0.01 Fecosterol + 0.655 Hexadecenoyl-CoA (n-C16:1CoA) + 0.01 Hexacosanoyl CoA n C260CoA + 0.27 Octadecenoyl-CoA (n-C18:1CoA) + 0.02 Palmitoyl-CoA (n-C16:0CoA) + 0.03 Stearoyl-CoA (n-C18:0CoA) + 0.015 Tetradecanoyl-CoA (n-C14:0CoA) → CoA + 0.01 Fecosterol ester yeast specific in the cytosol. Acyl CoAfecosterol acyltransferase  yeast specific, encoded by BBOV_IV004970-t26_1-p1. MetaNetX MNXR99527.
- 0.655 Hexadecenoyl-CoA (n-C16:1CoA) + 0.01 Hexacosanoyl CoA n C260CoA + 0.01 Lanosterol + 0.27 Octadecenoyl-CoA (n-C18:1CoA) + 0.02 Palmitoyl-CoA (n-C16:0CoA) + 0.03 Stearoyl-CoA (n-C18:0CoA) + 0.015 Tetradecanoyl-CoA (n-C14:0CoA) → CoA + 0.01 Lanosterol ester yeast specific in the cytosol. Acyl CoAlanosterol acyltransferase  yeast specific, encoded by BBOV_IV004970-t26_1-p1. MetaNetX MNXR101012.

Genes: BBOV_IV009350-t26_1-p1, BBOV_IV004970-t26_1-p1